One subsystem of reduced_model_S29 (LewisLabUCSD/iCHO3K), a genome-scale metabolic model of an organism or community that the file does not name: 751 reactions and 163 genes (part 3 of 5).

reaction | equation | compartment | EC | gene rule | PMID
Amino Acid-Polyamine-Organocation (APC) TCDB:2.A.3.8.15 | l-serine [cytosol] + l-histidine [extracellular space] → l-histidine [cytosol] + l-serine [extracellular space] | several | - | (Slc7a6 or Slc7a9) and Slc3a2 | -
Y+LAT2 Utilized transport | l-histidine [cytosol] + glycine [extracellular space] + sodium [extracellular space] → glycine [cytosol] + sodium [cytosol] + l-histidine [extracellular space] | several | - | Slc7a6 and Slc3a2 | -
Y+LAT2 Utilized transport | glycine [cytosol] + sodium [extracellular space] + l-methionine [extracellular space] → l-methionine [cytosol] + glycine [extracellular space] + sodium [cytosol] | several | - | Slc7a6 and Slc3a2 | -
Y+LAT2 Utilized transport | l-serine [cytosol] + glycine [extracellular space] + sodium [extracellular space] → glycine [cytosol] + sodium [cytosol] + l-serine [extracellular space] | several | - | Slc7a6 and Slc3a2 | -
Y+LAT2 Utilized transport | glycine [cytosol] + sodium [extracellular space] + l-tryptophan [extracellular space] → l-tryptophan [cytosol] + glycine [extracellular space] + sodium [cytosol] | several | - | Slc7a6 and Slc3a2 | -
Y+LAT2 Utilized transport | l-methionine [cytosol] + glycine [extracellular space] + sodium [extracellular space] → glycine [cytosol] + sodium [cytosol] + l-methionine [extracellular space] | several | - | Slc7a6 and Slc3a2 | -
Y+LAT2 Utilized transport | glycine [cytosol] + sodium [extracellular space] + l-phenylalanine [extracellular space] → l-phenylalanine [cytosol] + glycine [extracellular space] + sodium [cytosol] | several | - | Slc7a6 and Slc3a2 | -
Y+LAT2 Utilized transport | l-tryptophan [cytosol] + glycine [extracellular space] + sodium [extracellular space] → glycine [cytosol] + sodium [cytosol] + l-tryptophan [extracellular space] | several | - | Slc7a6 and Slc3a2 | -
Y+LAT2 Utilized transport | glycine [cytosol] + sodium [extracellular space] + l-tyrosine [extracellular space] → l-tyrosine [cytosol] + glycine [extracellular space] + sodium [cytosol] | several | - | Slc7a6 and Slc3a2 | -
Y+LAT2 Utilized transport | l-phenylalanine [cytosol] + glycine [extracellular space] + sodium [extracellular space] → glycine [cytosol] + sodium [cytosol] + l-phenylalanine [extracellular space] | several | - | Slc7a6 and Slc3a2 | -
Y+LAT2 Utilized transport | glycine [cytosol] + l-leucine [extracellular space] + sodium [extracellular space] → l-leucine [cytosol] + glycine [extracellular space] + sodium [cytosol] | several | - | Slc7a6 and Slc3a2 | -
Y+LAT2 Utilized transport | l-tyrosine [cytosol] + glycine [extracellular space] + sodium [extracellular space] → glycine [cytosol] + sodium [cytosol] + l-tyrosine [extracellular space] | several | - | Slc7a6 and Slc3a2 | -
Y+LAT2 Utilized transport | glycine [cytosol] + sodium [extracellular space] + l-proline [extracellular space] → l-proline [cytosol] + glycine [extracellular space] + sodium [cytosol] | several | - | Slc7a6 and Slc3a2 | -
Y+LAT2 Utilized transport | l-leucine [cytosol] + glycine [extracellular space] + sodium [extracellular space] → glycine [cytosol] + l-leucine [extracellular space] + sodium [cytosol] | several | - | Slc7a6 and Slc3a2 | -
Y+LAT2 Utilized transport | glycine [cytosol] + sodium [extracellular space] + l-valine [extracellular space] → l-valine [cytosol] + glycine [extracellular space] + sodium [cytosol] | several | - | Slc7a6 and Slc3a2 | -
Y+LAT2 Utilized transport | l-proline [cytosol] + glycine [extracellular space] + sodium [extracellular space] → glycine [cytosol] + sodium [cytosol] + l-proline [extracellular space] | several | - | Slc7a6 and Slc3a2 | -
Y+LAT2 Utilized transport | glycine [cytosol] + sodium [extracellular space] + l-threonine [extracellular space] → l-threonine [cytosol] + glycine [extracellular space] + sodium [cytosol] | several | - | Slc7a6 and Slc3a2 | -
Y+LAT2 Utilized transport | l-valine [cytosol] + glycine [extracellular space] + sodium [extracellular space] → glycine [cytosol] + sodium [cytosol] + l-valine [extracellular space] | several | - | Slc7a6 and Slc3a2 | -
Y+LAT2 Utilized transport | glycine [cytosol] + sodium [extracellular space] + l-homoserine [extracellular space] → l-homoserine [cytosol] + glycine [extracellular space] + sodium [cytosol] | several | - | Slc7a6 and Slc3a2 | -
Y+LAT2 Utilized transport | l-threonine [cytosol] + glycine [extracellular space] + sodium [extracellular space] → glycine [cytosol] + sodium [cytosol] + l-threonine [extracellular space] | several | - | Slc7a6 and Slc3a2 | -
Y+LAT2 Utilized transport | glycine [cytosol] + sodium [extracellular space] + l-isoleucine [extracellular space] → l-isoleucine [cytosol] + glycine [extracellular space] + sodium [cytosol] | several | - | Slc7a6 and Slc3a2 | -
Y+LAT2 Utilized transport | l-homoserine [cytosol] + glycine [extracellular space] + sodium [extracellular space] → glycine [cytosol] + sodium [cytosol] + l-homoserine [extracellular space] | several | - | Slc7a6 and Slc3a2 | -
Amino Acid-Polyamine-Organocation (APC) TCDB:2.A.3.8.15 | glycine [cytosol] + l-lysinium(1+) [extracellular space] → l-lysinium(1+) [cytosol] + glycine [extracellular space] | several | - | Slc7a6 and Slc3a2 | -
Y+LAT2 Utilized transport | l-isoleucine [cytosol] + glycine [extracellular space] + sodium [extracellular space] → glycine [cytosol] + sodium [cytosol] + l-isoleucine [extracellular space] | several | - | Slc7a6 and Slc3a2 | -
Amino Acid-Polyamine-Organocation (APC) TCDB:2.A.3.8.15 | ornithine [extracellular space] + glycine [cytosol] → ornithine [cytosol] + glycine [extracellular space] | several | - | (Slc7a6 or Slc7a9) and Slc3a2 | -
Y+LAT2 Utilized transport | l-lysinium(1+) [cytosol] + glycine [extracellular space] + sodium [extracellular space] → glycine [cytosol] + sodium [cytosol] + l-lysinium(1+) [extracellular space] | several | - | Slc7a6 and Slc3a2 | -
Amino Acid-Polyamine-Organocation (APC) TCDB:2.A.3.8.15 | l-serine [cytosol] + l-lysinium(1+) [extracellular space] → l-lysinium(1+) [cytosol] + l-serine [extracellular space] | several | - | (Slc7a6 or Slc7a9) and Slc3a2 | -
Y+LAT2 Utilized transport | l-lysinium(1+) [cytosol] + sodium [extracellular space] + l-methionine [extracellular space] → l-methionine [cytosol] + sodium [cytosol] + l-lysinium(1+) [extracellular space] | several | - | Slc7a6 and Slc3a2 | -
Amino Acid-Polyamine-Organocation (APC) TCDB:2.A.3.8.15 | l-methionine [cytosol] + l-lysinium(1+) [extracellular space] → l-lysinium(1+) [cytosol] + l-methionine [extracellular space] | several | - | (Slc7a6 or Slc7a9) and Slc3a2 | -
Y+LAT2 Utilized transport | l-lysinium(1+) [cytosol] + sodium [extracellular space] + l-tryptophan [extracellular space] → l-tryptophan [cytosol] + sodium [cytosol] + l-lysinium(1+) [extracellular space] | several | - | Slc7a6 and Slc3a2 | -
Amino Acid-Polyamine-Organocation (APC) TCDB:2.A.3.8.15 | l-tryptophan [cytosol] + l-lysinium(1+) [extracellular space] → l-lysinium(1+) [cytosol] + l-tryptophan [extracellular space] | several | - | (Slc7a6 or Slc7a9) and Slc3a2 | -
Y+LAT2 Utilized transport | l-lysinium(1+) [cytosol] + sodium [extracellular space] + l-phenylalanine [extracellular space] → l-phenylalanine [cytosol] + sodium [cytosol] + l-lysinium(1+) [extracellular space] | several | - | Slc7a6 and Slc3a2 | -
Amino Acid-Polyamine-Organocation (APC) TCDB:2.A.3.8.15 | l-phenylalanine [cytosol] + l-lysinium(1+) [extracellular space] → l-lysinium(1+) [cytosol] + l-phenylalanine [extracellular space] | several | - | (Slc7a6 or Slc7a9) and Slc3a2 | -
Y+LAT2 Utilized transport | l-lysinium(1+) [cytosol] + sodium [extracellular space] + l-tyrosine [extracellular space] → l-tyrosine [cytosol] + sodium [cytosol] + l-lysinium(1+) [extracellular space] | several | - | Slc7a6 and Slc3a2 | -
Amino Acid-Polyamine-Organocation (APC) TCDB:2.A.3.8.15 | l-tyrosine [cytosol] + l-lysinium(1+) [extracellular space] → l-lysinium(1+) [cytosol] + l-tyrosine [extracellular space] | several | - | (Slc7a6 or Slc7a9) and Slc3a2 | -
Y+LAT2 Utilized transport | l-lysinium(1+) [cytosol] + sodium [extracellular space] + l-proline [extracellular space] → l-proline [cytosol] + sodium [cytosol] + l-lysinium(1+) [extracellular space] | several | - | Slc7a6 and Slc3a2 | -
Amino Acid-Polyamine-Organocation (APC) TCDB:2.A.3.8.15 | l-leucine [cytosol] + l-lysinium(1+) [extracellular space] → l-lysinium(1+) [cytosol] + l-leucine [extracellular space] | several | - | (Slc7a6 or Slc7a9) and Slc3a2 | -
transport of L-Isoleucine by LAT1 in association with 4F2hc, across the apical surface of the memebranes and Amino Acid-Polyamine-Organocation (APC) TCDB:2.A.3.8.1 | l-leucine [cytosol] + l-isoleucine [extracellular space] ⇌ l-isoleucine [cytosol] + l-leucine [extracellular space] | several | - | Slc7a5 and Slc3a2 | -
Amino Acid-Polyamine-Organocation (APC) TCDB:2.A.3.8.1 | l-isoleucine [cytosol] + l-serine [extracellular space] ⇌ l-serine [cytosol] + l-isoleucine [extracellular space] | several | - | Slc7a5 | -
Amino Acid-Polyamine-Organocation (APC) TCDB:2.A.3.8.1 | l-isoleucine [cytosol] + l-methionine [extracellular space] ⇌ l-methionine [cytosol] + l-isoleucine [extracellular space] | several | - | Slc7a5 | -
Amino Acid-Polyamine-Organocation (APC) TCDB:2.A.3.8.1 | l-isoleucine [cytosol] + l-tryptophan [extracellular space] ⇌ l-tryptophan [cytosol] + l-isoleucine [extracellular space] | several | - | Slc7a5 | -
Amino Acid-Polyamine-Organocation (Apc) Tcdb:2.A.3.8.1 | l-isoleucine [cytosol] + l-phenylalanine [extracellular space] ⇌ l-phenylalanine [cytosol] + l-isoleucine [extracellular space] | several | - | Slc7a5 | -
Amino Acid-Polyamine-Organocation (APC) TCDB:2.A.3.8.1 | l-isoleucine [cytosol] + l-tyrosine [extracellular space] ⇌ l-tyrosine [cytosol] + l-isoleucine [extracellular space] | several | - | Slc7a5 | -
Amino Acid-Polyamine-Organocation (Apc) Tcdb:2.A.3.8.1 | l-isoleucine [cytosol] + l-leucine [extracellular space] ⇌ l-leucine [cytosol] + l-isoleucine [extracellular space] | several | - | Slc7a5 | -
Amino Acid-Polyamine-Organocation (APC) TCDB:2.A.3.8.1 | l-isoleucine [cytosol] + l-proline [extracellular space] ⇌ l-proline [cytosol] + l-isoleucine [extracellular space] | several | - | Slc7a5 and Slc3a2 | -
Amino Acid-Polyamine-Organocation (APC) TCDB:2.A.3.8.1 | l-isoleucine [cytosol] + l-valine [extracellular space] ⇌ l-valine [cytosol] + l-isoleucine [extracellular space] | several | - | Slc7a5 and Slc3a2 | -
Amino Acid-Polyamine-Organocation (APC) TCDB:2.A.3.8.1 | l-isoleucine [cytosol] + l-threonine [extracellular space] ⇌ l-threonine [cytosol] + l-isoleucine [extracellular space] | several | - | Slc7a5 and Slc3a2 | -
Amino Acid-Polyamine-Organocation (APC) TCDB:2.A.3.8.1 | l-isoleucine [cytosol] + l-homoserine [extracellular space] ⇌ l-homoserine [cytosol] + l-isoleucine [extracellular space] | several | - | Slc7a5 and Slc3a2 | -
Amino Acid-Polyamine-Organocation (APC) TCDB:2.A.3.8.1 | l-homoserine [cytosol] + l-serine [extracellular space] ⇌ l-serine [cytosol] + l-homoserine [extracellular space] | several | - | Slc7a5 | -
Amino Acid-Polyamine-Organocation (APC) TCDB:2.A.3.8.1 | l-homoserine [cytosol] + l-methionine [extracellular space] ⇌ l-methionine [cytosol] + l-homoserine [extracellular space] | several | - | Slc7a5 | -
Amino Acid-Polyamine-Organocation (APC) TCDB:2.A.3.8.1 | l-homoserine [cytosol] + l-tryptophan [extracellular space] ⇌ l-tryptophan [cytosol] + l-homoserine [extracellular space] | several | - | Slc7a5 | -
Amino Acid-Polyamine-Organocation (APC) TCDB:2.A.3.8.1 | l-homoserine [cytosol] + l-phenylalanine [extracellular space] ⇌ l-phenylalanine [cytosol] + l-homoserine [extracellular space] | several | - | Slc7a5 | -
Amino Acid-Polyamine-Organocation (APC) TCDB:2.A.3.8.1 | l-homoserine [cytosol] + l-tyrosine [extracellular space] ⇌ l-tyrosine [cytosol] + l-homoserine [extracellular space] | several | - | Slc7a5 | -
Amino Acid-Polyamine-Organocation (APC) TCDB:2.A.3.8.1 | l-homoserine [cytosol] + l-leucine [extracellular space] ⇌ l-leucine [cytosol] + l-homoserine [extracellular space] | several | - | Slc7a5 and Slc3a2 | -
Amino Acid-Polyamine-Organocation (APC) TCDB:2.A.3.8.1 | l-homoserine [cytosol] + l-proline [extracellular space] ⇌ l-proline [cytosol] + l-homoserine [extracellular space] | several | - | Slc7a5 and Slc3a2 | -
Amino Acid-Polyamine-Organocation (APC) TCDB:2.A.3.8.1 | l-homoserine [cytosol] + l-valine [extracellular space] ⇌ l-valine [cytosol] + l-homoserine [extracellular space] | several | - | Slc7a5 and Slc3a2 | -
Amino Acid-Polyamine-Organocation (APC) TCDB:2.A.3.8.1 | l-homoserine [cytosol] + l-threonine [extracellular space] ⇌ l-threonine [cytosol] + l-homoserine [extracellular space] | several | - | Slc7a5 and Slc3a2 | -
Y+LAT2 Utilized transport | l-serine [cytosol] + sodium [extracellular space] + l-homoserine [extracellular space] → l-homoserine [cytosol] + sodium [cytosol] + l-serine [extracellular space] | several | - | Slc7a6 and Slc3a2 | -
Y+LAT2 Utilized transport | l-homoserine [cytosol] + sodium [extracellular space] + l-serine [extracellular space] → l-serine [cytosol] + sodium [cytosol] + l-homoserine [extracellular space] | several | - | Slc7a6 and Slc3a2 | -
Y+LAT2 Utilized transport | l-methionine [cytosol] + sodium [extracellular space] + l-homoserine [extracellular space] → l-homoserine [cytosol] + sodium [cytosol] + l-methionine [extracellular space] | several | - | Slc7a6 and Slc3a2 | -
Y+LAT2 Utilized transport | l-homoserine [cytosol] + sodium [extracellular space] + l-methionine [extracellular space] → l-methionine [cytosol] + sodium [cytosol] + l-homoserine [extracellular space] | several | - | Slc7a6 and Slc3a2 | -
Y+LAT2 Utilized transport | l-tryptophan [cytosol] + sodium [extracellular space] + l-homoserine [extracellular space] → l-homoserine [cytosol] + sodium [cytosol] + l-tryptophan [extracellular space] | several | - | Slc7a6 and Slc3a2 | -
Y+LAT2 Utilized transport | l-homoserine [cytosol] + sodium [extracellular space] + l-tryptophan [extracellular space] → l-tryptophan [cytosol] + sodium [cytosol] + l-homoserine [extracellular space] | several | - | Slc7a6 and Slc3a2 | -
Y+LAT2 Utilized transport | l-phenylalanine [cytosol] + sodium [extracellular space] + l-homoserine [extracellular space] → l-homoserine [cytosol] + sodium [cytosol] + l-phenylalanine [extracellular space] | several | - | Slc7a6 and Slc3a2 | -
Y+LAT2 Utilized transport | l-homoserine [cytosol] + sodium [extracellular space] + l-phenylalanine [extracellular space] → l-phenylalanine [cytosol] + sodium [cytosol] + l-homoserine [extracellular space] | several | - | Slc7a6 and Slc3a2 | -
Y+LAT2 Utilized transport | l-tyrosine [cytosol] + sodium [extracellular space] + l-homoserine [extracellular space] → l-homoserine [cytosol] + sodium [cytosol] + l-tyrosine [extracellular space] | several | - | Slc7a6 and Slc3a2 | -
Y+LAT2 Utilized transport | l-homoserine [cytosol] + sodium [extracellular space] + l-tyrosine [extracellular space] → l-tyrosine [cytosol] + sodium [cytosol] + l-homoserine [extracellular space] | several | - | Slc7a6 and Slc3a2 | -
Y+LAT2 Utilized transport | l-leucine [cytosol] + sodium [extracellular space] + l-homoserine [extracellular space] → l-homoserine [cytosol] + l-leucine [extracellular space] + sodium [cytosol] | several | - | Slc7a6 and Slc3a2 | -
Y+LAT2 Utilized transport | l-homoserine [cytosol] + l-leucine [extracellular space] + sodium [extracellular space] → l-leucine [cytosol] + sodium [cytosol] + l-homoserine [extracellular space] | several | - | Slc7a6 and Slc3a2 | -
Y+LAT2 Utilized transport | l-proline [cytosol] + sodium [extracellular space] + l-homoserine [extracellular space] → l-homoserine [cytosol] + sodium [cytosol] + l-proline [extracellular space] | several | - | Slc7a6 and Slc3a2 | -
Y+LAT2 Utilized transport | l-homoserine [cytosol] + sodium [extracellular space] + l-proline [extracellular space] → l-proline [cytosol] + sodium [cytosol] + l-homoserine [extracellular space] | several | - | Slc7a6 and Slc3a2 | -
Y+LAT2 Utilized transport | l-valine [cytosol] + sodium [extracellular space] + l-homoserine [extracellular space] → l-homoserine [cytosol] + sodium [cytosol] + l-valine [extracellular space] | several | - | Slc7a6 and Slc3a2 | -
Y+LAT2 Utilized transport | l-homoserine [cytosol] + sodium [extracellular space] + l-valine [extracellular space] → l-valine [cytosol] + sodium [cytosol] + l-homoserine [extracellular space] | several | - | Slc7a6 and Slc3a2 | -
Y+LAT2 Utilized transport | l-threonine [cytosol] + sodium [extracellular space] + l-homoserine [extracellular space] → l-homoserine [cytosol] + sodium [cytosol] + l-threonine [extracellular space] | several | - | Slc7a6 and Slc3a2 | -
Y+LAT2 Utilized transport | l-homoserine [cytosol] + sodium [extracellular space] + l-threonine [extracellular space] → l-threonine [cytosol] + sodium [cytosol] + l-homoserine [extracellular space] | several | - | Slc7a6 and Slc3a2 | -
Y+LAT2 Utilized transport | l-isoleucine [cytosol] + sodium [extracellular space] + l-homoserine [extracellular space] → l-homoserine [cytosol] + sodium [cytosol] + l-isoleucine [extracellular space] | several | - | Slc7a6 and Slc3a2 | -
Y+LAT2 Utilized transport | l-homoserine [cytosol] + sodium [extracellular space] + l-isoleucine [extracellular space] → l-isoleucine [cytosol] + sodium [cytosol] + l-homoserine [extracellular space] | several | - | Slc7a6 and Slc3a2 | -
Y+LAT2 Utilized transport | l-lysinium(1+) [cytosol] + sodium [extracellular space] + l-homoserine [extracellular space] → l-homoserine [cytosol] + sodium [cytosol] + l-lysinium(1+) [extracellular space] | several | - | Slc7a6 and Slc3a2 | -
Amino Acid-Polyamine-Organocation (APC) TCDB:2.A.3.8.15 | l-homoserine [cytosol] + l-lysinium(1+) [extracellular space] → l-lysinium(1+) [cytosol] + l-homoserine [extracellular space] | several | - | (Slc7a6 or Slc7a9) and Slc3a2 | -
Y+LAT2 Utilized transport | ornithine [cytosol] + sodium [extracellular space] + l-homoserine [extracellular space] → ornithine [extracellular space] + l-homoserine [cytosol] + sodium [cytosol] | several | - | Slc7a6 and Slc3a2 | -
Amino Acid-Polyamine-Organocation (APC) TCDB:2.A.3.8.15 | l-homoserine [cytosol] + l-argininium(1+) [extracellular space] → l-argininium(1+) [cytosol] + l-homoserine [extracellular space] | several | - | (Slc7a6 or Slc7a9) and Slc3a2 | -
Y+LAT2 Utilized transport | l-histidine [cytosol] + sodium [extracellular space] + l-homoserine [extracellular space] → l-homoserine [cytosol] + sodium [cytosol] + l-histidine [extracellular space] | several | - | Slc7a6 and Slc3a2 | -
Amino Acid-Polyamine-Organocation (APC) TCDB:2.A.3.8.15 | l-methionine [cytosol] + l-histidine [extracellular space] → l-histidine [cytosol] + l-methionine [extracellular space] | several | - | (Slc7a6 or Slc7a9) and Slc3a2 | -
Y+LAT2 Utilized transport | l-histidine [cytosol] + sodium [extracellular space] + l-alanine [extracellular space] → l-alanine [cytosol] + sodium [cytosol] + l-histidine [extracellular space] | several | - | Slc7a6 and Slc3a2 | -
Amino Acid-Polyamine-Organocation (APC) TCDB:2.A.3.8.15 | l-tryptophan [cytosol] + l-histidine [extracellular space] → l-histidine [cytosol] + l-tryptophan [extracellular space] | several | - | (Slc7a6 or Slc7a9) and Slc3a2 | -
Y+LAT2 Utilized transport | l-histidine [cytosol] + sodium [extracellular space] + l-serine [extracellular space] → l-serine [cytosol] + sodium [cytosol] + l-histidine [extracellular space] | several | - | Slc7a6 and Slc3a2 | -
Amino Acid-Polyamine-Organocation (APC) TCDB:2.A.3.8.15 | l-tyrosine [cytosol] + l-histidine [extracellular space] → l-histidine [cytosol] + l-tyrosine [extracellular space] | several | - | (Slc7a6 or Slc7a9) and Slc3a2 | -
Y+LAT2 Utilized transport | l-histidine [cytosol] + sodium [extracellular space] + l-methionine [extracellular space] → l-methionine [cytosol] + sodium [cytosol] + l-histidine [extracellular space] | several | - | Slc7a6 and Slc3a2 | -
Amino Acid-Polyamine-Organocation (APC) TCDB:2.A.3.8.15 | l-leucine [cytosol] + l-histidine [extracellular space] → l-histidine [cytosol] + l-leucine [extracellular space] | several | - | (Slc7a6 or Slc7a9) and Slc3a2 | -
Y+LAT2 Utilized transport | l-histidine [cytosol] + sodium [extracellular space] + l-tryptophan [extracellular space] → l-tryptophan [cytosol] + sodium [cytosol] + l-histidine [extracellular space] | several | - | Slc7a6 and Slc3a2 | -
Amino Acid-Polyamine-Organocation (APC) TCDB:2.A.3.8.15 | l-proline [cytosol] + l-histidine [extracellular space] → l-histidine [cytosol] + l-proline [extracellular space] | several | - | (Slc7a6 or Slc7a9) and Slc3a2 | -
Y+LAT2 Utilized transport | l-histidine [cytosol] + sodium [extracellular space] + l-phenylalanine [extracellular space] → l-phenylalanine [cytosol] + sodium [cytosol] + l-histidine [extracellular space] | several | - | Slc7a6 and Slc3a2 | -
Amino Acid-Polyamine-Organocation (APC) TCDB:2.A.3.8.15 | l-valine [cytosol] + l-histidine [extracellular space] → l-histidine [cytosol] + l-valine [extracellular space] | several | - | (Slc7a6 or Slc7a9) and Slc3a2 | -
Y+LAT2 Utilized transport | l-histidine [cytosol] + sodium [extracellular space] + l-tyrosine [extracellular space] → l-tyrosine [cytosol] + sodium [cytosol] + l-histidine [extracellular space] | several | - | Slc7a6 and Slc3a2 | -
Amino Acid-Polyamine-Organocation (APC) TCDB:2.A.3.8.15 | l-threonine [cytosol] + l-histidine [extracellular space] → l-histidine [cytosol] + l-threonine [extracellular space] | several | - | (Slc7a6 or Slc7a9) and Slc3a2 | -
Y+LAT2 Utilized transport | l-histidine [cytosol] + l-leucine [extracellular space] + sodium [extracellular space] → l-leucine [cytosol] + sodium [cytosol] + l-histidine [extracellular space] | several | - | Slc7a6 and Slc3a2 | -
Amino Acid-Polyamine-Organocation (APC) TCDB:2.A.3.8.15 | l-homoserine [cytosol] + l-histidine [extracellular space] → l-histidine [cytosol] + l-homoserine [extracellular space] | several | - | (Slc7a6 or Slc7a9) and Slc3a2 | -
Y+LAT2 Utilized transport | l-histidine [cytosol] + sodium [extracellular space] + l-proline [extracellular space] → l-proline [cytosol] + sodium [cytosol] + l-histidine [extracellular space] | several | - | Slc7a6 and Slc3a2 | -
Amino Acid-Polyamine-Organocation (APC) TCDB:2.A.3.8.15 | l-isoleucine [cytosol] + l-histidine [extracellular space] → l-histidine [cytosol] + l-isoleucine [extracellular space] | several | - | (Slc7a6 or Slc7a9) and Slc3a2 | -
Y+LAT2 Utilized transport | l-histidine [cytosol] + sodium [extracellular space] + l-valine [extracellular space] → l-valine [cytosol] + sodium [cytosol] + l-histidine [extracellular space] | several | - | Slc7a6 and Slc3a2 | -
transport of L-Valine by LAT1 in association with 4F2hc, across the apical surface of the memebranes and Amino Acid-Polyamine-Organocation (APC) TCDB:2.A.3.8.1 | l-leucine [cytosol] + l-valine [extracellular space] ⇌ l-valine [cytosol] + l-leucine [extracellular space] | several | - | Slc7a5 and Slc3a2 | -
L-leucine transport in via sodium symport | l-leucine [extracellular space] + sodium [extracellular space] → l-leucine [cytosol] + sodium [cytosol] | several | - | Slc38a2 | -
Amino Acid-Polyamine-Organocation (APC) TCDB:2.A.3.8.1 | l-leucine [cytosol] + l-serine [extracellular space] ⇌ l-serine [cytosol] + l-leucine [extracellular space] | several | - | Slc7a5 | -
Amino Acid-Polyamine-Organocation (APC) TCDB:2.A.3.8.1 | l-leucine [cytosol] + l-tryptophan [extracellular space] ⇌ l-tryptophan [cytosol] + l-leucine [extracellular space] | several | - | Slc7a5 | -
Amino Acid-Polyamine-Organocation (Apc) Tcdb:2.A.3.8.1 | l-leucine [cytosol] + l-phenylalanine [extracellular space] ⇌ l-phenylalanine [cytosol] + l-leucine [extracellular space] | several | - | Slc7a5 | -
Amino Acid-Polyamine-Organocation (APC) TCDB:2.A.3.8.1 | l-leucine [cytosol] + l-tyrosine [extracellular space] ⇌ l-tyrosine [cytosol] + l-leucine [extracellular space] | several | - | Slc7a5 | -
Amino Acid-Polyamine-Organocation (APC) TCDB:2.A.3.8.1 | l-proline [cytosol] + l-leucine [extracellular space] ⇌ l-leucine [cytosol] + l-proline [extracellular space] | several | - | Slc7a5 and Slc3a2 | -
Amino Acid-Polyamine-Organocation (Apc) Tcdb:2.A.3.8.1 | l-valine [cytosol] + l-leucine [extracellular space] ⇌ l-leucine [cytosol] + l-valine [extracellular space] | several | - | Slc7a5 | -
Amino Acid-Polyamine-Organocation (APC) TCDB:2.A.3.8.1 | l-threonine [cytosol] + l-leucine [extracellular space] ⇌ l-leucine [cytosol] + l-threonine [extracellular space] | several | - | Slc7a5 and Slc3a2 | -
Y+LAT2 Utilized transport | l-leucine [cytosol] + sodium [extracellular space] + l-serine [extracellular space] → l-serine [cytosol] + l-leucine [extracellular space] + sodium [cytosol] | several | - | Slc7a6 and Slc3a2 | -
Y+LAT2 Utilized transport | l-serine [cytosol] + l-leucine [extracellular space] + sodium [extracellular space] → l-leucine [cytosol] + sodium [cytosol] + l-serine [extracellular space] | several | - | Slc7a6 and Slc3a2 | -
Y+LAT2 Utilized transport | l-leucine [cytosol] + sodium [extracellular space] + l-methionine [extracellular space] → l-methionine [cytosol] + l-leucine [extracellular space] + sodium [cytosol] | several | - | Slc7a6 and Slc3a2 | -
Y+LAT2 Utilized transport | l-methionine [cytosol] + l-leucine [extracellular space] + sodium [extracellular space] → l-leucine [cytosol] + sodium [cytosol] + l-methionine [extracellular space] | several | - | Slc7a6 and Slc3a2 | -
Y+LAT2 Utilized transport | l-leucine [cytosol] + sodium [extracellular space] + l-tryptophan [extracellular space] → l-tryptophan [cytosol] + l-leucine [extracellular space] + sodium [cytosol] | several | - | Slc7a6 and Slc3a2 | -
Y+LAT2 Utilized transport | l-tryptophan [cytosol] + l-leucine [extracellular space] + sodium [extracellular space] → l-leucine [cytosol] + sodium [cytosol] + l-tryptophan [extracellular space] | several | - | Slc7a6 and Slc3a2 | -
Y+LAT2 Utilized transport | l-leucine [cytosol] + sodium [extracellular space] + l-phenylalanine [extracellular space] → l-phenylalanine [cytosol] + l-leucine [extracellular space] + sodium [cytosol] | several | - | Slc7a6 and Slc3a2 | -
Y+LAT2 Utilized transport | l-phenylalanine [cytosol] + l-leucine [extracellular space] + sodium [extracellular space] → l-leucine [cytosol] + sodium [cytosol] + l-phenylalanine [extracellular space] | several | - | Slc7a6 and Slc3a2 | -
Y+LAT2 Utilized transport | l-leucine [cytosol] + sodium [extracellular space] + l-tyrosine [extracellular space] → l-tyrosine [cytosol] + l-leucine [extracellular space] + sodium [cytosol] | several | - | Slc7a6 and Slc3a2 | -
Y+LAT2 Utilized transport | l-tyrosine [cytosol] + l-leucine [extracellular space] + sodium [extracellular space] → l-leucine [cytosol] + sodium [cytosol] + l-tyrosine [extracellular space] | several | - | Slc7a6 and Slc3a2 | -
Y+LAT2 Utilized transport | l-leucine [cytosol] + sodium [extracellular space] + l-proline [extracellular space] → l-proline [cytosol] + l-leucine [extracellular space] + sodium [cytosol] | several | - | Slc7a6 and Slc3a2 | -
Y+LAT2 Utilized transport | l-proline [cytosol] + l-leucine [extracellular space] + sodium [extracellular space] → l-leucine [cytosol] + sodium [cytosol] + l-proline [extracellular space] | several | - | Slc7a6 and Slc3a2 | -
Y+LAT2 Utilized transport | l-leucine [cytosol] + sodium [extracellular space] + l-valine [extracellular space] → l-valine [cytosol] + l-leucine [extracellular space] + sodium [cytosol] | several | - | Slc7a6 and Slc3a2 | -
Y+LAT2 Utilized transport | l-valine [cytosol] + l-leucine [extracellular space] + sodium [extracellular space] → l-leucine [cytosol] + sodium [cytosol] + l-valine [extracellular space] | several | - | Slc7a6 and Slc3a2 | -
Y+LAT2 Utilized transport | l-leucine [cytosol] + sodium [extracellular space] + l-threonine [extracellular space] → l-threonine [cytosol] + l-leucine [extracellular space] + sodium [cytosol] | several | - | Slc7a6 and Slc3a2 | -
Y+LAT2 Utilized transport | l-threonine [cytosol] + l-leucine [extracellular space] + sodium [extracellular space] → l-leucine [cytosol] + sodium [cytosol] + l-threonine [extracellular space] | several | - | Slc7a6 and Slc3a2 | -
Y+LAT2 Utilized transport | l-leucine [cytosol] + sodium [extracellular space] + l-isoleucine [extracellular space] → l-isoleucine [cytosol] + l-leucine [extracellular space] + sodium [cytosol] | several | - | Slc7a6 and Slc3a2 | -
Y+LAT2 Utilized transport | l-isoleucine [cytosol] + sodium [extracellular space] + l-serine [extracellular space] → l-serine [cytosol] + sodium [cytosol] + l-isoleucine [extracellular space] | several | - | Slc7a6 and Slc3a2 | -
Y+LAT2 Utilized transport | l-serine [cytosol] + sodium [extracellular space] + l-isoleucine [extracellular space] → l-isoleucine [cytosol] + sodium [cytosol] + l-serine [extracellular space] | several | - | Slc7a6 and Slc3a2 | -
Y+LAT2 Utilized transport | l-isoleucine [cytosol] + sodium [extracellular space] + l-methionine [extracellular space] → l-methionine [cytosol] + sodium [cytosol] + l-isoleucine [extracellular space] | several | - | Slc7a6 and Slc3a2 | -
Y+LAT2 Utilized transport | l-methionine [cytosol] + sodium [extracellular space] + l-isoleucine [extracellular space] → l-isoleucine [cytosol] + sodium [cytosol] + l-methionine [extracellular space] | several | - | Slc7a6 and Slc3a2 | -
Y+LAT2 Utilized transport | l-isoleucine [cytosol] + sodium [extracellular space] + l-tryptophan [extracellular space] → l-tryptophan [cytosol] + sodium [cytosol] + l-isoleucine [extracellular space] | several | - | Slc7a6 and Slc3a2 | -
Y+LAT2 Utilized transport | l-tryptophan [cytosol] + sodium [extracellular space] + l-isoleucine [extracellular space] → l-isoleucine [cytosol] + sodium [cytosol] + l-tryptophan [extracellular space] | several | - | Slc7a6 and Slc3a2 | -
Y+LAT2 Utilized transport | l-isoleucine [cytosol] + sodium [extracellular space] + l-phenylalanine [extracellular space] → l-phenylalanine [cytosol] + sodium [cytosol] + l-isoleucine [extracellular space] | several | - | Slc7a6 and Slc3a2 | -
Y+LAT2 Utilized transport | l-phenylalanine [cytosol] + sodium [extracellular space] + l-isoleucine [extracellular space] → l-isoleucine [cytosol] + sodium [cytosol] + l-phenylalanine [extracellular space] | several | - | Slc7a6 and Slc3a2 | -
Y+LAT2 Utilized transport | l-isoleucine [cytosol] + sodium [extracellular space] + l-tyrosine [extracellular space] → l-tyrosine [cytosol] + sodium [cytosol] + l-isoleucine [extracellular space] | several | - | Slc7a6 and Slc3a2 | -
Y+LAT2 Utilized transport | l-tyrosine [cytosol] + sodium [extracellular space] + l-isoleucine [extracellular space] → l-isoleucine [cytosol] + sodium [cytosol] + l-tyrosine [extracellular space] | several | - | Slc7a6 and Slc3a2 | -
Y+LAT2 Utilized transport | l-isoleucine [cytosol] + l-leucine [extracellular space] + sodium [extracellular space] → l-leucine [cytosol] + sodium [cytosol] + l-isoleucine [extracellular space] | several | - | Slc7a6 and Slc3a2 | -
Y+LAT2 Utilized transport | l-proline [cytosol] + sodium [extracellular space] + l-isoleucine [extracellular space] → l-isoleucine [cytosol] + sodium [cytosol] + l-proline [extracellular space] | several | - | Slc7a6 and Slc3a2 | -
Y+LAT2 Utilized transport | l-isoleucine [cytosol] + sodium [extracellular space] + l-proline [extracellular space] → l-proline [cytosol] + sodium [cytosol] + l-isoleucine [extracellular space] | several | - | Slc7a6 and Slc3a2 | -
Y+LAT2 Utilized transport | l-valine [cytosol] + sodium [extracellular space] + l-isoleucine [extracellular space] → l-isoleucine [cytosol] + sodium [cytosol] + l-valine [extracellular space] | several | - | Slc7a6 and Slc3a2 | -
Y+LAT2 Utilized transport | l-isoleucine [cytosol] + sodium [extracellular space] + l-valine [extracellular space] → l-valine [cytosol] + sodium [cytosol] + l-isoleucine [extracellular space] | several | - | Slc7a6 and Slc3a2 | -
Y+LAT2 Utilized transport | l-threonine [cytosol] + sodium [extracellular space] + l-isoleucine [extracellular space] → l-isoleucine [cytosol] + sodium [cytosol] + l-threonine [extracellular space] | several | - | Slc7a6 and Slc3a2 | -
Y+LAT2 Utilized transport | l-isoleucine [cytosol] + sodium [extracellular space] + l-threonine [extracellular space] → l-threonine [cytosol] + sodium [cytosol] + l-isoleucine [extracellular space] | several | - | Slc7a6 and Slc3a2 | -
Y+LAT2 Utilized transport | l-lysinium(1+) [cytosol] + sodium [extracellular space] + l-isoleucine [extracellular space] → l-isoleucine [cytosol] + sodium [cytosol] + l-lysinium(1+) [extracellular space] | several | - | Slc7a6 and Slc3a2 | -
Amino Acid-Polyamine-Organocation (APC) TCDB:2.A.3.8.15 | l-isoleucine [cytosol] + l-lysinium(1+) [extracellular space] → l-lysinium(1+) [cytosol] + l-isoleucine [extracellular space] | several | - | (Slc7a6 or Slc7a9) and Slc3a2 | -

Subsystem: TRANSPORT, EXTRACELLULAR